iCW773_Jens_psilocybin (27410/group-assignment-2021-Group-13-Psilocybin-production-in-Corynebacterium-glutamicum): Transport, Outer Membrane Porin
Organism: Corynebacterium glutamicum ATCC 13032
60 reactions and 14 genes.
The model file names no subsystems; reactions are grouped by the subsystem or pathway that their identifiers have in BiGG, VMH, KEGG or MetaCyc, so a group may be only a fragment of its pathway.

- meso-2,6_Diaminoheptanedioate [cytosol] → meso-2,6_Diaminoheptanedioate [extracellular space]. meso-2,6_Diaminoheptanedioate transport via diffusion, no gene assigned.
- 3'-AMP [extracellular space] → 3'-AMP [cytosol]. 3AMP transport via diffusion, no gene assigned. Closed in the default model.
- 3'-cmp [extracellular space] → 3'-cmp [cytosol]. 3CMP transport via diffusion, no gene assigned. Closed in the default model.
- 3'-GMP [extracellular space] → 3'-GMP [cytosol]. 3GMP transport via diffusion, no gene assigned. Closed in the default model.
- 3'-UMP [extracellular space] → 3'-UMP [cytosol]. 3UMP transport via diffusion, no gene assigned. Closed in the default model.
- 4-Aminobutanoate [cytosol] → 4-Aminobutanoate [extracellular space]. 4-aminobutyrate transport via diffusion, encoded by cg1165.
- Acetoacetate [extracellular space] → Acetoacetate [cytosol]. acetoacetate transport via diffusion, encoded by cg0592 or cg0593. Closed in the default model.
- N-AcetyL_D_glucosamine 1-phosphate [cytosol] → N-AcetyL_D_glucosamine 1-phosphate [extracellular space]. N-acetyL_D_glucosamine 1-phosphate transport via diffusion, no gene assigned.
- N-AcetyL D glucosamine [extracellular space] → N-AcetyL D glucosamine [cytosol]. N-AcetyL_D_glucosamine transport via diffusion, no gene assigned. Closed in the default model.
- N-AcetyL D mannosamine [extracellular space] → N-AcetyL D mannosamine [cytosol]. N-acetyL_D_mannosamine transport via diffusion, no gene assigned. Closed in the default model.
- O-AcetyL L serine [cytosol] → O-AcetyL L serine [extracellular space]. O-AcetyL_L_serine transport via diffusion, no gene assigned.
- D AlanyL D alanine [cytosol] → D AlanyL D alanine [extracellular space]. D_alanyL_D_alanine (DalaDala) transport via diffusion, no gene assigned.
- L_Alanine [cytosol] → L_Alanine [extracellular space]. L_alanine transport via diffusion, no gene assigned.
- AMP [cytosol] → AMP [extracellular space]. AMP transport via diffusion, no gene assigned.
- beta-Alanine [cytosol] → beta-Alanine [extracellular space]. beta-alanine transport via diffusion, no gene assigned.
- Cys-Gly [cytosol] → Cys-Gly [extracellular space]. L_Cysteinylglycine transport via diffusion, no gene assigned.
- Citrate [extracellular space] ⇌ Citrate [cytosol]. citrate transport via diffusion, no gene assigned.
- Cu+ [extracellular space] → Cu+ [cytosol]. copper (Cu+1) transport via diffusion, no gene assigned.
- Hydrogen cyanide [extracellular space] → Hydrogen cyanide [cytosol]. Cyanide transport via diffusion, no gene assigned. Closed in the default model.
- D_Alanine [cytosol] → D_Alanine [extracellular space]. D_Alanine transport via diffusion, no gene assigned.
- dAMP [cytosol] → dAMP [extracellular space]. dAMP transport via diffusion, no gene assigned.
- dCMP [cytosol] → dCMP [extracellular space]. dCMP transport via diffusion, no gene assigned.
- dGMP [cytosol] → dGMP [extracellular space]. dGMP transport via diffusion, no gene assigned.
- Deoxyguanosine [cytosol] → Deoxyguanosine [extracellular space]. deoxyguanosine transport via diffusion, no gene assigned.
- dIMP [extracellular space] → dIMP [cytosol]. dIMP transport via diffusion, no gene assigned. Closed in the default model.
- Deoxyinosine [extracellular space] → Deoxyinosine [cytosol]. deoxyinosine transport via diffusion, no gene assigned. Closed in the default model.
- Dimethyl sulfoxide [extracellular space] → Dimethyl sulfoxide [cytosol]. Dimethyl sulfoxide transport via diffusion, no gene assigned. Closed in the default model.
- Dimethyl sulfide [extracellular space] → Dimethyl sulfide [cytosol]. Dimethyl sulfide transport via diffusion, no gene assigned. Closed in the default model.
- dTMP [cytosol] → dTMP [extracellular space]. dTMP transport via diffusion, no gene assigned.
- dUMP [cytosol] → dUMP [extracellular space]. dUMP transport via diffusion, no gene assigned.
- Ethanolamine [extracellular space] → Ethanolamine [cytosol]. ethanolamine transport via diffusion (extracellular), no gene assigned. Closed in the default model.
- D_Fructose 6-phosphate [cytosol] → D_Fructose 6-phosphate [extracellular space]. fructose 6-phosphate transport via diffusion, no gene assigned.
- Fe3+ [extracellular space] ⇌ Fe3+ [cytosol]. iron (III) transport via diffusion, no gene assigned.
- D_Fructose [cytosol] → D_Fructose [extracellular space]. D_fructose transport via diffusion, no gene assigned.
- Fumarate [extracellular space] ⇌ Fumarate [cytosol]. Fumarate transport via diffusion, no gene assigned.
- D_Glucose 1-phosphate [cytosol] → D_Glucose 1-phosphate [extracellular space]. D_glucose 1-phosphate transport via diffusion, no gene assigned.
- sn-Glycero-3-phosphoethanolamine [cytosol] → sn-Glycero-3-phosphoethanolamine [extracellular space]. glycero-3-phosphoethanolamine transport via diffusion, no gene assigned.
- Glycerophosphoglycerol [cytosol] → Glycerophosphoglycerol [extracellular space]. glycerophoglycerol transport via diffusion, no gene assigned.
- sn-Glycero-3-phospho-1-inositol [cytosol] → sn-Glycero-3-phospho-1-inositol [extracellular space]. glycero-3-phospho-1-inositol transport via diffusion, no gene assigned.
- Glycerophosphoserine [cytosol] → Glycerophosphoserine [extracellular space]. glycerophosphserine transport via diffusion, no gene assigned.
- D_Glucose 6-phosphate [extracellular space] ⇌ D_Glucose 6-phosphate [cytosol]. glucose 6-phosphate transport via diffusion, no gene assigned.
- alpha_D_Galactose 1-phosphate [cytosol] → alpha_D_Galactose 1-phosphate [extracellular space]. D_galactose 1-phosphate transport via diffusion, no gene assigned.
- D_Glucosamine 6-phosphate [cytosol] → D_Glucosamine 6-phosphate [extracellular space]. D_glucosamine 6-phosphate transport via diffusion, no gene assigned.
- D_Glucosamine [extracellular space] → D_Glucosamine [cytosol]. D_glucosamine transport via diffusion, no gene assigned. Closed in the default model.
- D_Glucuronate 1-phosphate [cytosol] → D_Glucuronate 1-phosphate [extracellular space]. D_glucuronate 1-phosphate transport via diffusion, no gene assigned.
- L_Glutamate [cytosol] → L_Glutamate [extracellular space]. L_glutamate transport via diffusion, no gene assigned.
- Glycerol 3-phosphate [extracellular space] ⇌ Glycerol 3-phosphate [cytosol]. GlyceroL_3-phosphate transport via diffusion, no gene assigned.
- Glycine [cytosol] → Glycine [extracellular space]. Glycine transport via diffusion, no gene assigned.
- GMP [cytosol] → GMP [extracellular space]. GMP transport via diffusion, no gene assigned.
- Guanosine [extracellular space] ⇌ Guanosine [cytosol]. guanosine transport via diffusion, no gene assigned.
- Reduced glutathione [extracellular space] ⇌ Reduced glutathione [cytosol]. glutathione transport via diffusion, no gene assigned.
- Hydrogen sulfide [extracellular space] ⇌ Hydrogen sulfide [cytosol]. h2s transport via diffusion, no gene assigned.
- L_Homoserine [extracellular space] ⇌ L_Homoserine [cytosol]. L_homoserine transport via diffusion, no gene assigned.
- Sodium [extracellular space] ⇌ Sodium [cytosol]. sodium transport via diffusion, no gene assigned.
- Nitrate [cytosol] → Nitrate [extracellular space]. nitrate transport via diffusion, encoded by cg1438 or cg1440 or cg1441 or cg1454.
- Nitric oxide [extracellular space] → Nitric oxide [cytosol]. nitric oxide transport via diffusion, no gene assigned. Closed in the default model.
- Superoxide anion [extracellular space] → Superoxide anion [cytosol]. superoxide anion transport via diffusion, no gene assigned. Closed in the default model.
- O-Phospho L serine [extracellular space] → O-Phospho L serine [cytosol]. phospho_L_serine transport via diffusion, encoded by cg0356 or cg0665 or cg0998 or cg1243. Closed in the default model.
- alpha_D_Ribose 5-phosphate [extracellular space] → alpha_D_Ribose 5-phosphate [cytosol]. Ribose 5-phosphate transport via diffusion, encoded by cg1088 or cg1089. Closed in the default model.
- L_Xylulose [cytosol] → L_Xylulose [extracellular space]. L_xylulose transport via diffusion, encoded by cg1412.

Genes: cg1165, cg0592, cg0593, cg1438, cg1440, cg1441, cg1454, cg0356, cg0665, cg0998, cg1243, cg1088, cg1089, cg1412